Sterol Biosynthesis in Limosilactobacillus reuteri
Subsystem of Lreu_CF48_3A (Lactobacillus_reuteri_MM41A_GEM), a genome-scale metabolic model of Limosilactobacillus reuteri. It holds 7 reactions and 5 genes.
The model file names no subsystems; reactions are grouped by the subsystem or pathway that their identifiers have in BiGG, VMH, KEGG or MetaCyc, so a group may be only a fragment of its pathway.

reaction | equation | compartment | EC | gene rule | PMID
Hydroxymethylglutaryl CoA reductase | CoA + R Mevalonate + 2 NADP+ ⇌ 2 H+ + Hydroxymethylglutaryl CoA + 2 NADPH | cytosol | 1.1.1.34 | HMPREF0534_RS05530 or LAR_RS05485_missing | -
Mevalonate kinase  atp | ATP + R Mevalonate → R 5 Phosphomevalonate + ADP + H+ | cytosol | 2.7.1.36 | HMPREF0534_RS06700 | -
phosphomevalonate kinase | R 5 Phosphomevalonate + ATP → R 5 Diphosphomevalonate + ADP | cytosol | 2.7.4.2 | HMPREF0534_RS06710 | -
Diphosphomevalonate decarboxylase | R 5 Diphosphomevalonate + ATP → ADP + CO2 + Isopentenyl diphosphate + Phosphate | cytosol | 4.1.1.33 | HMPREF0534_RS06705 | -
mevalonate kinase (ctp) | CTP + R Mevalonate → R 5 Phosphomevalonate + CDP + H+ | cytosol | 2.7.1.36 | HMPREF0534_RS06700 | -
mevalonate kinase (gtp) | GTP + R Mevalonate → R 5 Phosphomevalonate + GDP + H+ | cytosol | 2.7.1.36 | HMPREF0534_RS06700 | -
mevalonate kinase (utp) | R Mevalonate + UTP → R 5 Phosphomevalonate + H+ + UDP | cytosol | 2.7.1.36 | HMPREF0534_RS06700 | -